Lysine degradation in Fusobacterium hwasookii ChDC F300
Subsystem of 1307444.5 (emmamglass/Bacterial_Pathogens_GENRE_Database), a genome-scale metabolic model of Fusobacterium hwasookii ChDC F300. It holds 10 reactions and 8 genes.
The model file names no subsystems; reactions are grouped by the subsystem or pathway that their identifiers have in BiGG, VMH, KEGG or MetaCyc, so a group may be only a fragment of its pathway.
The model names genes by KEGG entries, such as fhw:RN87_00395. These are probably homologs, not this organism's own genes.

- L-Lysine <=> L-beta-Lysine in the cytosol. L-Lysine 2,3-aminomutase (EC 5.4.3.2), encoded by fhw:RN87_00395.
- L-beta-Lysine <=> (3S,5S)-3,5-Diaminocaproate in the cytosol. (3S)-3,6-Diaminohexanoate 5,6-aminomutase (EC 5.4.3.3), encoded by fhw:RN87_00375 or fhw:RN87_00380.
- (3S,5S)-3,5-Diaminocaproate + H2O + NAD <=> (S)-5-Amino-3-oxohexanoate + NADH + NH3 + H+ in the cytosol. L-erythro-3,5-diaminohexanoate:NAD+ oxidoreductase (deaminating) (EC 1.4.1.11), encoded by fpd:CTM68_06730.
- Acetyl-CoA + (S)-5-Amino-3-oxohexanoate <=> Acetoacetate + L-3-Aminobutyryl-CoA in the cytosol. rxn40325_c, no gene assigned.
- Acetoacetate + Butyryl-CoA <=> Butyrate + Acetoacetyl-CoA in the cytosol. Butanoyl-CoA:acetoacetate CoA-transferase (EC 2.8.3.9), encoded by fhw:RN87_00350 or fhw:RN87_00345.
- L-3-Aminobutyryl-CoA => NH3 + Crotonyl-CoA in the cytosol. L-3-Aminobutyryl-CoA ammonia-lyase (EC 4.3.1.14), encoded by fnu:FN1869.
- D-Lysine <=> 2,5-Diaminohexanoate in the cytosol. D-2,6-Diaminohexanoic acid 5,6-aminomutase (EC 5.4.3.4), encoded by fhw:RN87_00375 or fhw:RN87_00380.
- H2O + NAD + 2,5-Diaminohexanoate <=> 2-Amino-5-oxohexanoate + NADH + NH3 + H+ in the cytosol. 2,5-Diaminohexanoate:NAD+ oxidoreductase (deaminating) (EC 1.4.1.12), encoded by fhw:RN87_08680.
- H2O + NADP + 2,5-Diaminohexanoate <=> NADPH + NH3 + H+ + 2-Amino-5-oxohexanoate in the cytosol. 2,5-Diaminohexanoate:NADP+ oxidoreductase (deaminating) (EC 1.4.1.12), encoded by fhw:RN87_08680.
- D-Lysine + 2-Oxo acid <=> 2-Oxo-6-aminocaproate + D-Amino acid in the cytosol. D-Lysine:2-oxocarboxylate aminotransferase (EC 2.6.1.21), no gene assigned.

Genes: fpd:CTM68_06730, fhw:RN87_00395, fhw:RN87_00350, fhw:RN87_00345, fhw:RN87_00375, fhw:RN87_00380, fnu:FN1869, fhw:RN87_08680